Pathway: Microbial metabolism in diverse environments - Streptomyces sp. RLB1-33 (part 2 of 3)
KEGG pathway strl01120
Organism: Streptomyces sp. RLB1-33 (Prokaryotes > Bacteria > Actinomycetota > Streptomyces)
Genes are placed on KEGG's reference pathway by orthology. The organism may not use every step.

## Further reactions
  10-Formyltetrahydrofolate <=> 5,10-Methenyltetrahydrofolate. 5,10-Methenyltetrahydrofolate + H2O <=> 10-Formyltetrahydrofolate + H+ (R01655, EC 3.5.4.9). Catalysed by methylenetetrahydrofolate dehydrogenase (NADP+) / methenyltetrahydrofolate cyclohydrolase: HEP84_10360, HEP84_31230, HEP84_46645.
  5,10-Methenyltetrahydrofolate <=> 5,10-Methylenetetrahydrofolate. 5,10-Methylenetetrahydrofolate + NADP+ <=> 5,10-Methenyltetrahydrofolate + NADPH (R01220, EC 1.5.1.5). Catalysed by methylenetetrahydrofolate dehydrogenase (NADP+) / methenyltetrahydrofolate cyclohydrolase: HEP84_10360, HEP84_31230, HEP84_46645.
  5,10-Methylenetetrahydrofolate <=> 5-Methyltetrahydrofolate. 5-Methyltetrahydrofolate + NAD+ <=> 5,10-Methylenetetrahydrofolate + NADH + H+ (R07168, EC 1.5.1.54). Catalysed by methylenetetrahydrofolate reductase (NADH): HEP84_03095, HEP84_10395, metF (HEP84_16490).
  Cadaverine <=> 5-Aminopentanal. Cadaverine + 2-Oxoglutarate <=> 5-Aminopentanal + L-Glutamate (R12214, EC 2.6.1.82). Catalysed by putrescine aminotransferase: HEP84_44075.
  Maleic acid <=> Fumarate (R01087, EC 5.2.1.1). Catalysed by maleate isomerase: HEP84_20825.
  (2R)-O-Phospho-3-sulfolactate <=> (2R)-3-Sulfolactate. (2R)-O-Phospho-3-sulfolactate + H2O <=> (2R)-3-Sulfolactate + Orthophosphate (R05789, EC 3.1.3.71). Catalysed by 2-phosphosulfolactate phosphatase: HEP84_56255.
  (2R)-3-Sulfolactate <=> 3-Sulfopyruvate. (2R)-3-Sulfolactate + NAD+ <=> 3-Sulfopyruvate + NADH + H+ (R07136, EC 1.1.1.37). Catalysed by malate dehydrogenase: HEP84_31250.
  D-Galactonate <=> 2-Dehydro-3-deoxy-D-galactonate. D-Galactonate <=> 2-Dehydro-3-deoxy-D-galactonate + H2O (R03033, EC 4.2.1.6). Catalysed by galactonate dehydratase: dgoD (HEP84_01455), HEP84_18260.
  5-Carboxymethyl-2-hydroxymuconate <=> 5-Carboxy-2-oxohept-3-enedioate (R04379, EC 5.3.3.10). Catalysed by 5-carboxymethyl-2-hydroxymuconate isomerase: HEP84_17070.
  2-Hydroxycyclohexane-1-carbonyl-CoA <=> 2-Oxocyclohexane-1-carbonyl-CoA. 2-Hydroxycyclohexane-1-carbonyl-CoA + NAD+ <=> 2-Oxocyclohexane-1-carbonyl-CoA + NADH + H+ (R05582, EC 1.1.1.-). Catalysed by 2-hydroxycyclohexanecarboxyl-CoA dehydrogenase: HEP84_04160.
  3-Oxopropanoate <=> Acetyl-CoA. 3-Oxopropanoate + CoA + NAD+ <=> Acetyl-CoA + CO2 + NADH + H+ (R00705, EC 1.2.1.18, 1.2.1.27). Catalysed by malonate-semialdehyde dehydrogenase (acetylating) / methylmalonate-semialdehyde dehydrogenase: HEP84_02655, HEP84_07955, mmsA (HEP84_20260), HEP84_47525.
  3-Oxopropanoate <=> Acetyl-CoA. 3-Oxopropanoate + CoA + NADP+ <=> Acetyl-CoA + CO2 + NADPH + H+ (R00706, EC 1.2.1.18). Catalysed by malonate-semialdehyde dehydrogenase (acetylating) / methylmalonate-semialdehyde dehydrogenase: HEP84_02655, HEP84_07955, mmsA, HEP84_47525.
  D-Fructose 6-phosphate <=> D-Fructose 1,6-bisphosphate. ATP + D-Fructose 6-phosphate <=> ADP + D-Fructose 1,6-bisphosphate (R00756, EC 2.7.1.11). Catalysed by ATP-dependent phosphofructokinase / diphosphate-dependent phosphofructokinase: HEP84_10600, HEP84_16570, HEP84_34570.
  Phthalate <=> cis-4,5-Dihydroxycyclohexa-1(6),2-diene-1,2-dicarboxylate. Phthalate + Oxygen + NADH + H+ <=> cis-4,5-Dihydroxycyclohexa-1(6),2-diene-1,2-dicarboxylate + NAD+ (R03630, EC 1.14.12.7). Catalysed by phthalate 4,5-dioxygenase: HEP84_46895.
  Nitrite <=> Ammonia. Ammonia + 3 NAD+ + 2 H2O <=> Nitrite + 3 NADH + 3 H+ (R00787, EC 1.7.1.15). Catalysed by nitrite reductase (NADH) large subunit: nirB (HEP84_18755); nitrite reductase (NADH) small subunit: nirD (HEP84_18760).
  (Z)-But-2-ene-1,2,3-tricarboxylate <=> (2S,3R)-3-Hydroxybutane-1,2,3-tricarboxylate. (2S,3R)-3-Hydroxybutane-1,2,3-tricarboxylate <=> (Z)-But-2-ene-1,2,3-tricarboxylate + H2O (R04425, EC 4.2.1.99). Catalysed by aconitate hydratase A / 2-methylisocitrate dehydratase: acnA.
  Acetaldehyde <=> Acetate. Acetaldehyde + NAD+ + H2O <=> Acetate + NADH + H+ (R00710, EC 1.2.1.3). Catalysed by aldehyde dehydrogenase (NAD+): HEP84_04145, HEP84_07010, HEP84_13930, HEP84_17720, HEP84_28855, HEP84_31870.
  Acetate <=> Acetyl-CoA. ATP + Acetate + CoA <=> ADP + Acetyl-CoA + Orthophosphate (R00229, EC 6.2.1.13). Catalysed by acetate---CoA ligase (ADP-forming): HEP84_07725, HEP84_23690.
  Acetaldehyde <=> Acetate. Acetaldehyde + NADP+ + H2O <=> Acetate + NADPH + H+ (R00711, EC 1.2.1.-). Catalysed by aldehyde dehydrogenase: HEP84_10270.
  Glycolate <=> Glyoxylate. Glycolate + NADP+ <=> Glyoxylate + NADPH + H+ (R00465, EC 1.1.1.79). Catalysed by glyoxylate/hydroxypyruvate/2-ketogluconate reductase: HEP84_47405.
  Glycolate <=> Glyoxylate. Glycolate + Oxygen <=> Glyoxylate + Hydrogen peroxide (R00475, EC 1.1.3.15). Catalysed by glycolate dehydrogenase FAD-linked subunit: HEP84_21355.
  Glycolate <=> Glyoxylate. Glycolate + Acceptor <=> Glyoxylate + Reduced acceptor (R00476, EC 1.1.99.14). Catalysed by glycolate dehydrogenase FAD-linked subunit: HEP84_21355.
  Fumarate + Acetoacetate <=> 4-Fumarylacetoacetate. Acetoacetate + Fumarate <=> 4-Fumarylacetoacetate + H2O (R01364, EC 3.7.1.2). Catalysed by fumarylacetoacetase: fahA (HEP84_29995).
  (S)-Malate <=> Glyoxylate. (S)-Malate + CoA <=> Acetyl-CoA + H2O + Glyoxylate (R00472, EC 2.3.3.9). Catalysed by malate synthase: aceB (HEP84_40085).
  Pyruvate <=> Phosphoenolpyruvate. ATP + Pyruvate <=> ADP + Phosphoenolpyruvate (R00200, EC 2.7.1.40). Catalysed by pyruvate kinase: pyk (HEP84_34555).
  Phosphoenolpyruvate <=> Enolpyruvoyl-2-diphospho-5'-guanosine. Phosphoenolpyruvate + GTP <=> Enolpyruvoyl-2-diphospho-5'-guanosine + Diphosphate (R12646, EC 2.7.7.105). Catalysed by 2-phospho-L-lactate/phosphoenolpyruvate guanylyltransferase: cofC.
  Enolpyruvoyl-2-diphospho-5'-guanosine + 7,8-Didemethyl-8-hydroxy-5-deazariboflavin <=> Dehydro coenzyme F420-0. Enolpyruvoyl-2-diphospho-5'-guanosine + 7,8-Didemethyl-8-hydroxy-5-deazariboflavin <=> GMP + Dehydro coenzyme F420-0 (R12648, EC 2.7.8.28). Catalysed by LPPG:FO 2-phospho-L-lactate transferase: cofD.
  Pyruvate <=> Acetyl-CoA. Pyruvate + CoA + NAD+ <=> Acetyl-CoA + CO2 + NADH + H+ (R00209, EC 1.2.1.104). Catalysed by pyruvate dehydrogenase E1 component: aceE (HEP84_18090); dihydrolipoyl dehydrogenase: lpdA (HEP84_08035), lpdA (HEP84_16860); pyruvate dehydrogenase E2 component (dihydrolipoyllysine-residue acetyltransferase): sucB (HEP84_16865), HEP84_53915.
  Pyruvate <=> Acetyl-CoA. Acetyl-CoA + Formate <=> CoA + Pyruvate (R00212, EC 2.3.1.54). Catalysed by formate C-acetyltransferase: pflB (HEP84_48825).
  Succinate semialdehyde <=> Succinate. Succinate semialdehyde + NAD+ + H2O <=> Succinate + NADH + H+ (R00713, EC 1.2.1.16). Catalysed by succinate-semialdehyde dehydrogenase / glutarate-semialdehyde dehydrogenase: HEP84_00530, HEP84_10545, HEP84_31020, HEP84_51675, HEP84_53880.
  Succinate semialdehyde <=> Succinate. Succinate semialdehyde + NADP+ + H2O <=> Succinate + NADPH + H+ (R00714, EC 1.2.1.16, 1.2.1.79). Catalysed by succinate-semialdehyde dehydrogenase / glutarate-semialdehyde dehydrogenase: HEP84_00530, HEP84_10545, HEP84_31020, HEP84_51675, HEP84_53880.
  (S)-3-Hydroxybutanoyl-CoA <=> Acetoacetyl-CoA. (S)-3-Hydroxybutanoyl-CoA + NADP+ <=> Acetoacetyl-CoA + NADPH + H+ (R01976, EC 1.1.1.157). Catalysed by 3-hydroxybutyryl-CoA dehydrogenase: HEP84_13130, HEP84_26925, HEP84_34360, HEP84_40890, HEP84_45555.
  4-Methylcatechol <=> 3-Methyl-cis,cis-hexadienedioate. 4-Methylcatechol + Oxygen <=> 3-Methyl-cis,cis-hexadienedioate (R05299, EC 1.13.11.1). Catalysed by catechol 1,2-dioxygenase: HEP84_53825.
  Oxaloacetate <=> Phosphoenolpyruvate. GTP + Oxaloacetate <=> GDP + Phosphoenolpyruvate + CO2 (R00431, EC 4.1.1.32). Catalysed by phosphoenolpyruvate carboxykinase (GTP): HEP84_32320.
  Oxaloacetate <=> Phosphoenolpyruvate. ITP + Oxaloacetate <=> IDP + Phosphoenolpyruvate + CO2 (R00726, EC 4.1.1.32). Catalysed by phosphoenolpyruvate carboxykinase (GTP): HEP84_32320.
  Adipate semialdehyde <=> Adipate. Adipate semialdehyde + NADP+ + H2O <=> Adipate + NADPH + H+ (R05099, EC 1.2.1.4). Catalysed by NADP-dependent aldehyde dehydrogenase: HEP84_14970.
  L-Glutamate <=> L-Glutamine. 2 L-Glutamate + NADP+ <=> L-Glutamine + 2-Oxoglutarate + NADPH + H+ (R00114, EC 1.4.1.13). Catalysed by glutamate synthase (NADPH) large chain: gltB; glutamate synthase (NADPH) small chain: HEP84_15640, HEP84_16065.
  L-Glutamate <=> 2-Oxoglutarate. L-Glutamate + NAD+ + H2O <=> 2-Oxoglutarate + Ammonia + NADH + H+ (R00243, EC 1.4.1.2, 1.4.1.3). Catalysed by glutamate dehydrogenase (NAD(P)+): HEP84_43820; glutamate dehydrogenase: HEP84_21800.
  2-Oxoglutarate <=> Succinyl-CoA. 2-Oxoglutarate + CoA + NAD+ <=> Succinyl-CoA + CO2 + NADH + H+ (R08549, EC 1.2.1.105). Catalysed by dihydrolipoyl dehydrogenase: lpdA; multifunctional 2-oxoglutarate metabolism enzyme: HEP84_33800.
  L-Glutamate <=> 4-Aminobutanoate. L-Glutamate <=> 4-Aminobutanoate + CO2 (R00261, EC 4.1.1.15). Catalysed by glutamate decarboxylase: HEP84_19515, HEP84_28870, HEP84_50985.
  4-Aminobutanoate <=> Succinate semialdehyde. 4-Aminobutanoate + 2-Oxoglutarate <=> Succinate semialdehyde + L-Glutamate (R01648, EC 2.6.1.19). Catalysed by 4-aminobutyrate aminotransferase: HEP84_40390; 4-aminobutyrate aminotransferase / (S)-3-amino-2-methylpropionate transaminase / 5-aminovalerate transaminase: gabT.
  L-Glutamate <=> L-Glutamyl-tRNA(Glu). tRNA(Glu) + L-Glutamate + ATP <=> L-Glutamyl-tRNA(Glu) + Diphosphate + AMP (R05578, EC 6.1.1.17). Catalysed by glutamyl-tRNA synthetase: gltX (HEP84_35365).
  L-Glutamyl-tRNA(Glu) <=> (S)-4-Amino-5-oxopentanoate. L-Glutamyl-tRNA(Glu) + NADPH + H+ <=> (S)-4-Amino-5-oxopentanoate + tRNA(Glu) + NADP+ (R04109, EC 1.2.1.70). Catalysed by glutamyl-tRNA reductase: HEP84_29320.
  (S)-4-Amino-5-oxopentanoate <=> 5-Aminolevulinate. 5-Aminolevulinate <=> (S)-4-Amino-5-oxopentanoate (R02272, EC 5.4.3.8). Catalysed by glutamate-1-semialdehyde 2,1-aminomutase: hemL (HEP84_29660), HEP84_37600.
  5-Aminolevulinate <=> Porphobilinogen. 2 5-Aminolevulinate <=> Porphobilinogen + 2 H2O (R00036, EC 4.2.1.24). Catalysed by porphobilinogen synthase: hemB (HEP84_29335).
  Porphobilinogen <=> Hydroxymethylbilane. 4 Porphobilinogen + H2O <=> Hydroxymethylbilane + 4 Ammonia (R00084, EC 2.5.1.61). Catalysed by hydroxymethylbilane synthase: hemC (HEP84_20420), hemC (HEP84_29325).
  Hydroxymethylbilane <=> Uroporphyrinogen III. Hydroxymethylbilane <=> Uroporphyrinogen III + H2O (R03165, EC 4.2.1.75). Catalysed by uroporphyrinogen-III synthase: HEP84_21530; uroporphyrinogen III methyltransferase / synthase: HEP84_29330.
  Uroporphyrinogen III <=> Precorrin 2. 2 S-Adenosyl-L-methionine + Uroporphyrinogen III <=> 2 S-Adenosyl-L-homocysteine + Precorrin 2 (R03194, EC 2.1.1.107). Catalysed by uroporphyrin-III C-methyltransferase / precorrin-2 dehydrogenase / sirohydrochlorin ferrochelatase: cobA (HEP84_12790); uroporphyrinogen III methyltransferase / synthase: HEP84_29330.
  Precorrin 2 <=> Sirohydrochlorin. Precorrin 2 + NAD+ <=> Sirohydrochlorin + NADH + H+ (R03947, EC 1.3.1.76). Catalysed by uroporphyrin-III C-methyltransferase / precorrin-2 dehydrogenase / sirohydrochlorin ferrochelatase: cobA.
  3-Phospho-D-glycerate <=> 3-Phosphonooxypyruvate. 3-Phospho-D-glycerate + NAD+ <=> 3-Phosphonooxypyruvate + NADH + H+ (R01513, EC 1.1.1.95). Catalysed by D-3-phosphoglycerate dehydrogenase / 2-oxoglutarate reductase: serA (HEP84_35095), HEP84_57155.
  D-Fructose 6-phosphate <=> D-Erythrose 4-phosphate. D-Fructose 6-phosphate + Orthophosphate <=> Acetyl phosphate + D-Erythrose 4-phosphate + H2O (R00761, EC 4.1.2.22). Catalysed by xylulose-5-phosphate/fructose-6-phosphate phosphoketolase: HEP84_01980, HEP84_48675.
  D-Fructose 6-phosphate <=> D-Fructose 1,6-bisphosphate. Diphosphate + D-Fructose 6-phosphate <=> Orthophosphate + D-Fructose 1,6-bisphosphate (R00764, EC 2.7.1.90). Catalysed by ATP-dependent phosphofructokinase / diphosphate-dependent phosphofructokinase: HEP84_10600, HEP84_16570, HEP84_34570.
  D-Ribose 5-phosphate <=> 5-Phospho-alpha-D-ribose 1-diphosphate. ATP + D-Ribose 5-phosphate <=> AMP + 5-Phospho-alpha-D-ribose 1-diphosphate (R01049, EC 2.7.6.1). Catalysed by ribose-phosphate pyrophosphokinase: HEP84_22580, HEP84_46180.
  L-Serine <=> 5,10-Methylenetetrahydromethanopterin. L-Serine + 5,6,7,8-Tetrahydromethanopterin <=> 5,10-Methylenetetrahydromethanopterin + Glycine + H2O (R09099, EC 2.1.2.1). Catalysed by glycine hydroxymethyltransferase: glyA, HEP84_31385.
  2-Phospho-D-glycerate <=> 3-Phospho-D-glycerate (R01518, EC 5.4.2.11). Catalysed by 2,3-bisphosphoglycerate-dependent phosphoglycerate mutase: HEP84_24570.
  alpha-D-Glucose 6-phosphate <=> beta-D-Fructose 6-phosphate (R02740, EC 5.3.1.9). Catalysed by glucose-6-phosphate isomerase: pgi.
  Homogentisate <=> 4-Maleylacetoacetate. Homogentisate + Oxygen <=> 4-Maleylacetoacetate (R02519, EC 1.13.11.5). Catalysed by homogentisate 1,2-dioxygenase: hmgA (HEP84_13965).
  Benzene-1,2,4-triol <=> 2-Maleylacetate. Benzene-1,2,4-triol + Oxygen <=> 2-Maleylacetate (R03891, EC 1.13.11.37). Catalysed by hydroxyquinol 1,2-dioxygenase: HEP84_44160.
  Benzene-1,2,4-triol <=> 3-Hydroxy-cis,cis-muconate. Benzene-1,2,4-triol + Oxygen <=> 3-Hydroxy-cis,cis-muconate (R04061, EC 1.13.11.37). Catalysed by hydroxyquinol 1,2-dioxygenase: HEP84_44160.
  2,5-Dihydroxybenzoate <=> Maleylpyruvate. 2,5-Dihydroxybenzoate + Oxygen <=> Maleylpyruvate (R02656, EC 1.13.11.4). Catalysed by gentisate 1,2-dioxygenase: HEP84_07705.
  Maleylpyruvate <=> 3-Fumarylpyruvate (R03868, EC 5.2.1.4). Catalysed by maleylpyruvate isomerase: HEP84_07715, HEP84_15510.
  3-Fumarylpyruvate <=> Fumarate + Pyruvate. 3-Fumarylpyruvate + H2O <=> Fumarate + Pyruvate (R01085, EC 3.7.1.5). Catalysed by acylpyruvate hydrolase: HEP84_07710.
  4-Hydroxybenzoate <=> Phenol. 4-Hydroxybenzoate <=> Phenol + CO2 (R01238, EC 4.1.1.61). Catalysed by flavin prenyltransferase: HEP84_03780, HEP84_29770.
  3,4-Dihydroxybenzoate <=> 3-Carboxy-cis,cis-muconate. 3,4-Dihydroxybenzoate + Oxygen <=> 3-Carboxy-cis,cis-muconate (R01631, EC 1.13.11.3). Catalysed by protocatechuate 3,4-dioxygenase, alpha subunit: pcaG (HEP84_43310); protocatechuate 3,4-dioxygenase, beta subunit: pcaH (HEP84_43315).
  Formate <=> CO2. Formate + NAD+ <=> H+ + CO2 + NADH (R00519, EC 1.17.1.9). Catalysed by formate dehydrogenase: HEP84_01660, HEP84_27385; formate dehydrogenase subunit gamma: HEP84_13785.
  4-Hydroxybenzoate <=> 3,4-Dihydroxybenzoate. 4-Hydroxybenzoate + Oxygen + NADPH + H+ <=> 3,4-Dihydroxybenzoate + NADP+ + H2O (R01298, EC 1.14.13.2). Catalysed by p-hydroxybenzoate 3-monooxygenase: HEP84_22330, HEP84_45055, HEP84_48005.
  2,3-Dihydroxybenzoate <=> Catechol. 2,3-Dihydroxybenzoate <=> Catechol + CO2 (R00821, EC 4.1.1.46). Catalysed by 2,3-dihydroxybenzoate decarboxylase: HEP84_07695.
  Formaldehyde <=> Formate. Formaldehyde + NAD+ + H2O <=> Formate + NADH + H+ (R00604, EC 1.2.1.46). Catalysed by glutathione-independent formaldehyde dehydrogenase: HEP84_02590.
  S-(Hydroxymethyl)glutathione <=> S-Formylglutathione. S-(Hydroxymethyl)glutathione + NAD+ <=> S-Formylglutathione + NADH + H+ (R06983, EC 1.1.1.284). Catalysed by S-(hydroxymethyl)glutathione dehydrogenase / alcohol dehydrogenase: HEP84_13925, HEP84_17605.
  3-Hydroxybenzaldehyde <=> 3-Hydroxybenzoate. 3-Hydroxybenzaldehyde + NAD+ + H2O <=> 3-Hydroxybenzoate + NADH + H+ (R07667, EC 1.2.1.28). Catalysed by benzaldehyde dehydrogenase (NAD): HEP84_45060.
  4-Hydroxybenzaldehyde <=> 4-Hydroxybenzoate. 4-Hydroxybenzaldehyde + NAD+ + H2O <=> 4-Hydroxybenzoate + NADH + H+ (R01293, EC 1.2.1.28). Catalysed by benzaldehyde dehydrogenase (NAD): HEP84_45060.
  D-Gluconic acid <=> 6-Phospho-D-gluconate. ATP + D-Gluconic acid <=> ADP + 6-Phospho-D-gluconate (R01737, EC 2.7.1.12). Catalysed by gluconokinase: HEP84_09305, HEP84_13765.
  D-Gluconic acid <=> 2-Keto-D-gluconic acid. D-Gluconic acid + NADP+ <=> 2-Keto-D-gluconic acid + NADPH + H+ (R01739, EC 1.1.1.215). Catalysed by glyoxylate/hydroxypyruvate/2-ketogluconate reductase: HEP84_47405.
  L-Aspartate 4-semialdehyde <=> (2S,4S)-4-Hydroxy-2,3,4,5-tetrahydrodipicolinate. L-Aspartate 4-semialdehyde + Pyruvate <=> (2S,4S)-4-Hydroxy-2,3,4,5-tetrahydrodipicolinate + H2O (R10147, EC 4.3.3.7). Catalysed by 4-hydroxy-tetrahydrodipicolinate synthase: HEP84_15105, dapA (HEP84_15225), HEP84_19035, dapA (HEP84_36730).
  Ectoine <=> 5-Hydroxyectoine. Ectoine + 2-Oxoglutarate + Oxygen <=> 5-Hydroxyectoine + Succinate + CO2 (R08050, EC 1.14.11.55). Catalysed by ectoine hydroxylase: thpD (HEP84_05760), thpD (HEP84_14945).
  3-Hydroxypimeloyl-CoA <=> 3-Oxopimeloyl-CoA. 3-Hydroxypimeloyl-CoA + NAD+ <=> 3-Oxopimeloyl-CoA + NADH + H+ (R05305, EC 1.1.1.35). Catalysed by 3-hydroxyacyl-CoA dehydrogenase / enoyl-CoA hydratase / 3-hydroxybutyryl-CoA epimerase: HEP84_43560.
  3-Oxopimeloyl-CoA <=> Glutaryl-CoA. 3-Oxopimeloyl-CoA + CoA <=> Glutaryl-CoA + Acetyl-CoA (R05586, EC 2.3.1.16). Catalysed by acetyl-CoA acyltransferase: HEP84_03920, HEP84_11525, HEP84_15995, HEP84_17655, HEP84_17815, HEP84_38045.
  Xanthine <=> Urate. Xanthine + NAD+ + H2O <=> Urate + NADH + H+ (R02103, EC 1.17.1.4). Catalysed by xanthine dehydrogenase YagR molybdenum-binding subunit: HEP84_09830, HEP84_41905; xanthine dehydrogenase YagS FAD-binding subunit: HEP84_09835, HEP84_41900; xanthine dehydrogenase YagT iron-sulfur-binding subunit: HEP84_09840, HEP84_41895.
  Urate <=> 5-Hydroxyisourate. Urate + Oxygen + H2O <=> 5-Hydroxyisourate + Hydrogen peroxide (R02106, EC 1.7.3.3). Catalysed by urate oxidase: pucL (HEP84_39725).
  5-Hydroxyisourate <=> 5-Hydroxy-2-oxo-4-ureido-2,5-dihydro-1H-imidazole-5-carboxylate. 5-Hydroxyisourate + H2O <=> 5-Hydroxy-2-oxo-4-ureido-2,5-dihydro-1H-imidazole-5-carboxylate (R06601, EC 3.5.2.17). Catalysed by 5-hydroxyisourate hydrolase: uraH (HEP84_39720).
  5-Hydroxy-2-oxo-4-ureido-2,5-dihydro-1H-imidazole-5-carboxylate <=> (S)-Allantoin. 5-Hydroxy-2-oxo-4-ureido-2,5-dihydro-1H-imidazole-5-carboxylate <=> (S)-Allantoin + CO2 (R06604, EC 4.1.1.97). Catalysed by 2-oxo-4-hydroxy-4-carboxy-5-ureidoimidazoline decarboxylase: HEP84_31545, uraD (HEP84_39715).
  (S)-Allantoin <=> Allantoate. (S)-Allantoin + H2O <=> Allantoate (R02425, EC 3.5.2.5). Catalysed by allantoinase: allB (HEP84_40120).
  Allantoate <=> (S)-Ureidoglycolate + Urea. Allantoate + H2O <=> (S)-Ureidoglycolate + Urea (R02422, EC 3.5.3.4). Catalysed by allantoicase: alc (HEP84_40125).
  Urea <=> HCO3- + Ammonia. Urea + 2 H2O <=> HCO3- + 2 Ammonia (R13420, EC 3.5.1.5). Catalysed by urease subunit alpha: HEP84_10720, HEP84_35195, ureC (HEP84_47040); urease subunit beta: HEP84_10725; urease subunit gamma: HEP84_10730; urease subunit gamma/beta: HEP84_47035.
  Ammonia <=> L-Glutamine. ATP + L-Glutamate + Ammonia <=> ADP + Orthophosphate + L-Glutamine (R00253, EC 6.3.1.2). Catalysed by glutamine synthetase: HEP84_13240, glnA (HEP84_16950), glnII (HEP84_17010), glnA (HEP84_17200).
  (S)-Allantoin <=> (R)(-)-Allantoin (R03925, EC 5.1.99.3). Catalysed by allantoin racemase: HEP84_15725.
  1,3,7-Trimethyluric acid <=> 3,6,8-Trimethylallantoin. 1,3,7-Trimethyluric acid + Oxygen + 2 H2O <=> 3,6,8-Trimethylallantoin + CO2 + Hydrogen peroxide (R07981, EC 1.7.3.3). Catalysed by urate oxidase: pucL.
  Acrylic acid <=> Acrylamide. Acrylic acid + Ammonia <=> Acrylamide + H2O (R05551, EC 3.5.1.4). Catalysed by amidase: HEP84_01185, HEP84_07560, HEP84_38830, HEP84_44640.
  O-Succinyl-L-homoserine + Hydrogen sulfide <=> L-Homocysteine + Succinate (R01288, EC 2.5.1.48). Catalysed by cystathionine gamma-synthase: HEP84_32170.
  Hydrogen sulfide <=> Polysulfide. n Hydrogen sulfide + n Quinone <=> Polysulfide + n Hydroquinone (R10152, EC 1.8.5.4). Catalysed by sulfide:quinone oxidoreductase: HEP84_48025.
  3-Oxoadipate <=> 2-Maleylacetate. 3-Oxoadipate + NAD+ <=> 2-Maleylacetate + NADH + H+ (R02988, EC 1.3.1.32). Catalysed by maleylacetate reductase: HEP84_44165, HEP84_53820.
  3-Oxoadipate <=> 2-Maleylacetate. 3-Oxoadipate + NADP+ <=> 2-Maleylacetate + NADPH + H+ (R02989, EC 1.3.1.32). Catalysed by maleylacetate reductase: HEP84_44165, HEP84_53820.
  Methanethiol <=> Hydrogen sulfide. Methanethiol + Oxygen + H2O <=> Hydrogen sulfide + Formaldehyde + Hydrogen peroxide (R01851, EC 1.8.3.4). Catalysed by methanethiol oxidase: HEP84_00920.
  Anthranilate <=> Anthraniloyl-CoA. ATP + Anthranilate + CoA <=> AMP + Diphosphate + Anthraniloyl-CoA (R00982, EC 6.2.1.32). Catalysed by 2-aminobenzoate-CoA ligase: HEP84_37875.
  Anthraniloyl-CoA <=> 2-Amino-5-oxocyclohex-1-enecarbonyl-CoA. Anthraniloyl-CoA + Oxygen + 2 NADH + 2 H+ <=> 2-Amino-5-oxocyclohex-1-enecarbonyl-CoA + H2O + 2 NAD+ (R03998, EC 1.14.13.40). Catalysed by anthraniloyl-CoA monooxygenase: HEP84_37855.
  Anthraniloyl-CoA <=> 2-Amino-5-oxocyclohex-1-enecarbonyl-CoA. Anthraniloyl-CoA + Oxygen + 2 NADPH + 2 H+ <=> 2-Amino-5-oxocyclohex-1-enecarbonyl-CoA + H2O + 2 NADP+ (R03999, EC 1.14.13.40). Catalysed by anthraniloyl-CoA monooxygenase: HEP84_37855.
  Thiosulfate <=> Sulfite. Thiosulfate + Cyanide ion <=> Sulfite + Thiocyanate (R01931, EC 2.8.1.1). Catalysed by thiosulfate/3-mercaptopyruvate sulfurtransferase: HEP84_24790, HEP84_37460.
  Parapyruvate <=> Pyruvate. Parapyruvate <=> 2 Pyruvate (R00008, EC 4.1.3.17). Catalysed by 4-hydroxy-4-methyl-2-oxoglutarate aldolase: HEP84_03300, HEP84_47445.
  Carbamoyl phosphate <=> Ammonia + CO2. ATP + Ammonia + HCO3- <=> ADP + Carbamoyl phosphate + H2O (R00150, EC 2.7.2.2). Catalysed by carbamate kinase: HEP84_48820.
  D-Glucose 1-phosphate <=> UDP-glucose. UTP + D-Glucose 1-phosphate <=> Diphosphate + UDP-glucose (R00289, EC 2.7.7.9). Catalysed by UTP--glucose-1-phosphate uridylyltransferase: galU (HEP84_22910).
  UDP-glucose <=> UDP-glucuronate. UDP-glucose + H2O + 2 NAD+ <=> UDP-glucuronate + 2 NADH + 2 H+ (R00286, EC 1.1.1.22). Catalysed by UDPglucose 6-dehydrogenase: HEP84_22070, HEP84_30680.
  4-Carboxy-4-hydroxy-2-oxoadipate <=> Pyruvate + Oxaloacetate. 4-Carboxy-4-hydroxy-2-oxoadipate <=> Oxaloacetate + Pyruvate (R00350, EC 4.1.3.17). Catalysed by 4-hydroxy-4-methyl-2-oxoglutarate aldolase: HEP84_03300, HEP84_47445.
  O-Phospho-L-serine <=> L-Serine. O-Phospho-L-serine + H2O <=> L-Serine + Orthophosphate (R00582, EC 3.1.3.3). Catalysed by phosphoserine phosphatase: serB (HEP84_14570), HEP84_26335.
  Ethanol <=> Acetaldehyde. Ethanol + NADP+ <=> Acetaldehyde + NADPH + H+ (R00746, EC 1.1.1.2). Catalysed by alcohol dehydrogenase (NADP+): HEP84_03115, HEP84_05075, HEP84_32035.
  Ethanol <=> Acetaldehyde. Ethanol + NAD+ <=> Acetaldehyde + NADH + H+ (R00754, EC 1.1.1.1). Catalysed by S-(hydroxymethyl)glutathione dehydrogenase / alcohol dehydrogenase: HEP84_13925, HEP84_17605; acetaldehyde dehydrogenase / alcohol dehydrogenase: adhE; alcohol dehydrogenase, propanol-preferring: HEP84_01990, HEP84_06750, HEP84_20300, HEP84_39830, HEP84_48660.
  D-Fructose 1-phosphate <=> Glycerone phosphate. D-Fructose 1-phosphate <=> Glycerone phosphate + D-Glyceraldehyde (R02568, EC 4.1.2.13). Catalysed by fructose-bisphosphate aldolase, class II: HEP84_09145, fbaA.
  alpha-D-Glucose <=> beta-D-Glucose (R01602, EC 5.1.3.3). Catalysed by aldose 1-epimerase: HEP84_18180, HEP84_18290, HEP84_28075.
  beta-D-Glucose <=> D-Glucono-1,5-lactone. beta-D-Glucose + NAD+ <=> D-Glucono-1,5-lactone + NADH + H+ (R01520, EC 1.1.1.47). Catalysed by glucose 1-dehydrogenase: HEP84_09290.
  D-Glucono-1,5-lactone <=> D-Gluconic acid. D-Glucono-1,5-lactone + H2O <=> D-Gluconic acid (R01519, EC 3.1.1.17). Catalysed by gluconolactonase: HEP84_23400.
  beta-D-Glucose <=> D-Glucono-1,5-lactone. beta-D-Glucose + NADP+ <=> D-Glucono-1,5-lactone + NADPH + H+ (R01521, EC 1.1.1.47). Catalysed by glucose 1-dehydrogenase: HEP84_09290.
  beta-D-Glucose <=> beta-D-Glucose 6-phosphate. ATP + beta-D-Glucose <=> ADP + beta-D-Glucose 6-phosphate (R01600, EC 2.7.1.2). Catalysed by glucokinase: HEP84_09460, HEP84_16605, HEP84_24270, HEP84_40190.
  beta-D-Glucose <=> beta-D-Glucose 6-phosphate. Polyphosphate + beta-D-Glucose <=> Polyphosphate + beta-D-Glucose 6-phosphate (R02187, EC 2.7.1.63). Catalysed by polyphosphate glucokinase: ppgK (HEP84_32755), ppgK (HEP84_45130).
  alpha-D-Glucose <=> alpha-D-Glucose 6-phosphate. ATP + alpha-D-Glucose <=> ADP + alpha-D-Glucose 6-phosphate (R01786, EC 2.7.1.2). Catalysed by glucokinase: HEP84_09460, HEP84_16605, HEP84_24270, HEP84_40190.
  alpha-D-Glucose <=> alpha-D-Glucose 6-phosphate. Polyphosphate + alpha-D-Glucose <=> Polyphosphate + alpha-D-Glucose 6-phosphate (R02189, EC 2.7.1.63). Catalysed by polyphosphate glucokinase: ppgK.
  D-Glucose 1-phosphate <=> alpha-D-Glucose 6-phosphate (R00959, EC 5.4.2.2). Catalysed by phosphoglucomutase: pgm (HEP84_49495).
  Butanal <=> Butanoyl-CoA. Butanal + CoA + NAD+ <=> Butanoyl-CoA + NADH + H+ (R01172, EC 1.2.1.10). Catalysed by acetaldehyde dehydrogenase / alcohol dehydrogenase: adhE.
  Butanoyl-CoA <=> Crotonoyl-CoA. Butanoyl-CoA + NAD+ <=> Crotonoyl-CoA + NADH + H+ (R01171, EC 1.3.1.44). Catalysed by enoyl-[acyl-carrier protein] reductase / trans-2-enoyl-CoA reductase (NAD+): fabV (HEP84_00815).
  Butanoyl-CoA <=> Crotonoyl-CoA. Butanoyl-CoA + NADP+ <=> Crotonoyl-CoA + NADPH + H+ (R09738, EC 1.3.1.86). Catalysed by crotonyl-CoA reductase: ccrA (HEP84_40880).
  myo-Inositol <=> 2,4,6/3,5-Pentahydroxycyclohexanone. myo-Inositol + NAD+ <=> 2,4,6/3,5-Pentahydroxycyclohexanone + NADH + H+ (R01183, EC 1.1.1.18). Catalysed by myo-inositol 2-dehydrogenase / D-chiro-inositol 1-dehydrogenase: HEP84_02260, HEP84_07310, HEP84_17435, HEP84_40160, HEP84_45335.
  2,4,6/3,5-Pentahydroxycyclohexanone <=> 3D-3,5/4-Trihydroxycyclohexane-1,2-dione. 2,4,6/3,5-Pentahydroxycyclohexanone <=> 3D-3,5/4-Trihydroxycyclohexane-1,2-dione + H2O (R02782, EC 4.2.1.44). Catalysed by inosose dehydratase: HEP84_07995, HEP84_20285, HEP84_45310.
  3D-3,5/4-Trihydroxycyclohexane-1,2-dione <=> 5-Deoxy-D-glucuronate. 3D-3,5/4-Trihydroxycyclohexane-1,2-dione + H2O <=> 5-Deoxy-D-glucuronate (R08603, EC 3.7.1.22). Catalysed by 3D-(3,5/4)-trihydroxycyclohexane-1,2-dione acylhydrolase (decyclizing): iolD (HEP84_02650), iolD (HEP84_07960), iolD (HEP84_20265).
  5-Deoxy-D-glucuronate <=> 2-Deoxy-5-keto-D-gluconic acid (R08503, EC 5.3.1.30). Catalysed by 5-deoxy-glucuronate isomerase: iolB (HEP84_02645), iolB (HEP84_07965), iolB (HEP84_20270).
